Nitrosococcus oceani ATCC 19707 (ModelSEED/ProjectNotebooks): Vitamin B6 metabolism
Organism: Nitrosococcus oceani ATCC 19707
7 reactions and 6 genes.
The model file names no subsystems; reactions are grouped by the subsystem or pathway that their identifiers have in BiGG, VMH, KEGG or MetaCyc, so a group may be only a fragment of its pathway.

- L-Glutamine + D-Ribulose5-phosphate + Glyceraldehyde3-phosphate → 3 H2O + Pyridoxal phosphate + L-Glutamate + 2 H+ + Phosphate in the cytosol. rxn05144, encoded by GAP.
- 4-(Phosphonooxy)-threonine + 2-Oxoglutarate ⇌ 2-Oxo-3-hydroxy-4-phosphobutanoate + L-Glutamate in the cytosol. O-Phospho-4-hydroxy-L-threonine:2-oxoglutarate aminotransferase (EC 2.6.1.52), encoded by peg_1171.
- 4-(Phosphonooxy)-threonine + H2O → H+ + Phosphate + 4-Hydroxy-L-threonine in the cytosol. O-Phospho-4-hydroxy-L-threonine phospho-lyase (adding water) (EC 4.2.3.1), encoded by peg_1844.
- 4-(Phosphonooxy)-threonine + NAD ⇌ NADH + 2-Amino-3-oxo-4-phosphonooxybutyrate + H+ in the cytosol. NAD-dependent threonine 4-phosphate dehydrogenase (EC 1.1.1.262), encoded by peg_2848.
- 2-Amino-3-oxo-4-phosphonooxybutyrate + H+ → 3-Amino-2-oxopropyl phosphate + CO2 in the cytosol. rxn05116, spontaneous (no gene).
- 1-deoxy-D-xylulose5-phosphate + 3-Amino-2-oxopropyl phosphate → 2 H2O + Pyridoxine phosphate + 2 H+ + Phosphate in the cytosol. pyridoxine 5'-phosphate synthase (EC 2.6.99.2), encoded by peg_384.
- H2O + NAD + D-Erythrose4-phosphate ⇌ NADH + 4-Phosphoerythronate + 2 H+ in the cytosol. D-erythrose 4-phosphate:NAD+ oxidoreductase (EC 1.2.1.72), encoded by peg_1318.